One subsystem of ECOR55_model (tsuruubi/ECORMA), a genome-scale metabolic model of an organism or community that the file does not name: 91 reactions and 111 genes.
The model file names no subsystems; reactions are grouped by the subsystem or pathway that their identifiers have in BiGG, VMH, KEGG or MetaCyc, so a group may be only a fragment of its pathway.

1. Arsenate reductase, EC 1.20.4.1
   Arsenate + 2 Reduced glutathione + 2 H+ -> Arsenite + Oxidized glutathione + H2O  (cytosol)
   Genes: ECOR55_cds_0100 or (ECOR55_cds_0825 and ECOR55_cds_3058)

2. Calcium (Ca+2) transport out via proton antiport (periplasm)
   Calcium [cytosol] + H+ [periplasm] -> Calcium [periplasm] + H+ [cytosol]
   Genes: ECOR55_cds_2320

3. Calcium / sodium antiporter (1:1)
   Calcium [cytosol] + Sodium [periplasm] <-> Calcium [periplasm] + Sodium [cytosol]
   Genes: ECOR55_cds_1225

4. Cuprous Oxidase (Cu+1), EC 1.16.3
   4 Cu+ + 4 H+ + O2 -> 4 Copper + 2 H2O  (periplasm)
   Genes: ECOR55_cds_1040 or ECOR55_cds_3902

5. Copper transport in via permease (no H+)
   Copper [periplasm] -> Copper [cytosol]
   Genes: ECOR55_cds_1072

6. Copper (Cu+2) ABC transporter (periplasm), EC 3.6.3.4
   ATP [cytosol] + Copper [cytosol] + H2O [cytosol] -> ADP [cytosol] + Copper [periplasm] + H+ [cytosol] + Phosphate [cytosol]
   Genes: ECOR55_cds_3094

7. Cyanide sulfurtransferase (periplasmic), EC 2.8.1.1
   Hydrogen cyanide + Thiosulfate -> H+ + Sulfite + Thiocyanate  (periplasm)
   Genes: ECOR55_cds_2106 or ECOR55_cds_2415

8. 23dhbsz3  Fe III import
   2-3-dihydroxybenzoylserine trimer-Fe-III [extracellular space] + H+ [periplasm] -> 2-3-dihydroxybenzoylserine trimer-Fe-III [periplasm] + H+ [cytosol]
   Genes: (ECOR55_cds_1022 and ECOR55_cds_1635 and ECOR55_cds_4950) or (ECOR55_cds_0400 and ECOR55_cds_1022 and ECOR55_cds_1635 and ECOR55_cds_4950) or (ECOR55_cds_1022 and ECOR55_cds_1635 and ECOR55_cds_4005 and ECOR55_cds_4950)

9. 23dhbsz3 Fe III transport via ABC system periplasm
   ATP [cytosol] + 2-3-dihydroxybenzoylserine trimer-Fe-III [periplasm] + H2O [cytosol] -> ADP [cytosol] + 2-3-dihydroxybenzoylserine trimer-Fe-III [cytosol] + H+ [cytosol] + Phosphate [cytosol]
   Genes: ECOR55_cds_1502 and ECOR55_cds_1503 and ECOR55_cds_1504 and ECOR55_cds_1506

10. Fe(III)-(2,3-dihydroxybenzoylserine)3 reductase via NADPH
   2 2-3-dihydroxybenzoylserine trimer-Fe-III + Nicotinamide adenine dinucleotide phosphate - reduced -> 2 2-3-dihydroxybenzoylserine trimer + 2 Fe2+ + 3 H+ + Nicotinamide adenine dinucleotide phosphate  (cytosol)
   Genes: ECOR55_cds_1107

11. 23DHBS polymer hydrolase
   2-3-dihydroxybenzoylserine trimer + H2O -> 2-3-dihydroxybenzoylserine dimer + 2,3-dihydroxybenzoylserine + H+  (cytosol)

12. 23DHBS polymer hydrolase
   2-3-dihydroxybenzoylserine dimer + H2O -> 2 2,3-dihydroxybenzoylserine + H+  (cytosol)

13. Iron (Fe+2) transport out via proton antiport (periplasm)
   Fe2+ [cytosol] + H+ [periplasm] -> Fe2+ [periplasm] + H+ [cytosol]
   Genes: ECOR55_cds_3593

14. Iron (II) transport via ABC system (periplasm)
   ATP [cytosol] + Fe2+ [periplasm] + H2O [cytosol] -> ADP [cytosol] + Fe2+ [cytosol] + H+ [cytosol] + Phosphate [cytosol]
   Genes: ECOR55_cds_0077 or ECOR55_cds_2548 or ECOR55_cds_3161

15. Iron (II) transport in via proton symport (periplasm)
   Fe2+ [periplasm] + H+ [periplasm] -> Fe2+ [cytosol] + H+ [cytosol]
   Genes: ECOR55_cds_0176

16. Iron (+2) transport in via permease (no H+)
   Fe2+ [periplasm] -> Fe2+ [cytosol]
   Genes: ECOR55_cds_1072

17. Ferroxidase, EC 1.16.3.1
   4 Fe2+ + 4 H+ + O2 -> 4 Iron (Fe3+) + 2 H2O  (periplasm)
   Genes: ECOR55_cds_1040 or ECOR55_cds_3902 or ECOR55_cds_4507

18. Iron (III) transport via ABC system (periplasm to cytoplasm), EC 3.6.3.30
   ATP [cytosol] + Iron (Fe3+) [periplasm] + H2O [cytosol] -> ADP [cytosol] + Iron (Fe3+) [cytosol] + H+ [cytosol] + Phosphate [cytosol]
   Genes: ECOR55_cds_2107

19. FMNH2-dependent monooxygenase, EC 1.14.14.5
   Reduced FMN + Isethionic acid + O2 -> FMN C17H19N4O9P + Glycolaldehyde + H2O + H+ + Sulfite  (cytosol)
   Genes: ECOR55_cds_0712

20. FMNH2-dependent monooxygenase (methanesulfonate), EC 1.14.14.34, 1.14.14.5
   Reduced FMN + Methanesulfonate + O2 -> Formaldehyde + FMN C17H19N4O9P + H2O + H+ + Sulfite  (cytosol)
   Genes: ECOR55_cds_0712

21. FMNH2-dependent monooxygenase (ethanesulfonate)
   Ethanesulfonate + Reduced FMN + O2 -> Acetaldehyde + FMN C17H19N4O9P + H2O + H+ + Sulfite  (cytosol)
   Genes: ECOR55_cds_0712

22. FMNH2-dependent monooxygenase (butanesulfonate), EC 1.14.14.5
   Butanesulfonate + Reduced FMN + O2 -> Butanal + FMN C17H19N4O9P + H2O + H+ + Sulfite  (cytosol)
   Genes: ECOR55_cds_0712

23. FMNH2-dependent monooxygenase (sulfoacetate)
   Reduced FMN + O2 + Sulfoacetate -> FMN C17H19N4O9P + Glyoxylate + H2O + H+ + Sulfite  (cytosol)
   Genes: ECOR55_cds_0712

24. Ferric-dicitrate reductase via nadph
   2 Fe(III)dicitrate + Nicotinamide adenine dinucleotide phosphate - reduced -> 4 Citrate + 2 Fe2+ + H+ + Nicotinamide adenine dinucleotide phosphate  (cytosol)
   Genes: ECOR55_cds_1107

25. Iron transport from ferric-dicitrate via ABC system (periplasm)
   ATP [cytosol] + Fe(III)dicitrate [periplasm] + H2O [cytosol] -> ADP [cytosol] + 2 Citrate [cytosol] + Iron (Fe3+) [cytosol] + H+ [cytosol] + Phosphate [cytosol]
   Genes: ECOR55_cds_3046 or (ECOR55_cds_4634 and ECOR55_cds_4635 and ECOR55_cds_4636 and ECOR55_cds_4637)

26. Ferric 2,3-dihydroxybenzoylserine transport via ABC system (periplasm)
   ATP [cytosol] + Ferric 2,3-dihydroxybenzoylserine [periplasm] + H2O [cytosol] -> ADP [cytosol] + Ferric 2,3-dihydroxybenzoylserine [cytosol] + H+ [cytosol] + Phosphate [cytosol]
   Genes: (ECOR55_cds_1054 and ECOR55_cds_1502) or (ECOR55_cds_1502 and ECOR55_cds_1503 and ECOR55_cds_1504 and ECOR55_cds_1506)

27. Release of Fe(III) from ferric 2,3-dihydroxybenzoylserine
   Ferric 2,3-dihydroxybenzoylserine -> 2,3-dihydroxybenzoylserine + Iron (Fe3+)  (cytosol)

28. Fe-enterobactin transport via ABC system (periplasm), EC 3.6.3.34
   ATP [cytosol] + Fe-enterobactin [periplasm] + H2O [cytosol] -> ADP [cytosol] + Fe-enterobactin [cytosol] + H+ [cytosol] + Phosphate [cytosol]
   Genes: (ECOR55_cds_1054 and ECOR55_cds_1502) or (ECOR55_cds_1502 and ECOR55_cds_1503 and ECOR55_cds_1504 and ECOR55_cds_1506)

29. Enterochelin Esterase (Fe containing)
   Fe-enterobactin + 3 H2O -> 3 2,3-dihydroxybenzoylserine + Iron (Fe3+) + 2 H+  (cytosol)
   Genes: ECOR55_cds_1498

30. Enterochelin Esterase (Fe containing)
   Fe-enterobactin + H2O + H+ -> 2-3-dihydroxybenzoylserine trimer-Fe-III  (cytosol)
   Genes: ECOR55_cds_1498

31. Fe-enterobactin reduction via nadph
   2 Fe-enterobactin + Nicotinamide adenine dinucleotide phosphate - reduced -> 2 Enterochelin + 2 Fe2+ + H+ + Nicotinamide adenine dinucleotide phosphate  (cytosol)
   Genes: ECOR55_cds_1107

32. Enterochelin Esterase, EC 3.1.1
   Enterochelin + 3 H2O -> 3 2,3-dihydroxybenzoylserine + 2 H+  (cytosol)
   Genes: ECOR55_cds_1498

33. Enterobactin hydrolase
   Enterochelin + H2O -> 2-3-dihydroxybenzoylserine trimer  (cytosol)
   Genes: ECOR55_cds_1498

34. Enterochelin transport (secretion periplasm)
   Enterochelin [periplasm] + H+ [periplasm] -> Enterochelin [extracellular space] + H+ [cytosol]
   Genes: ECOR55_cds_1064

35. Ferroxamine transport via ABC system (periplasm)
   ATP [cytosol] + Generic ferrioxamine-Fe-III [periplasm] + H2O [cytosol] -> ADP [cytosol] + Generic ferrioxamine-Fe-III [cytosol] + H+ [cytosol] + Phosphate [cytosol]
   Genes: ECOR55_cds_3932 or (ECOR55_cds_3932 and ECOR55_cds_3934) or (ECOR55_cds_3932 and ECOR55_cds_3933 and ECOR55_cds_3934)

36. Ferroxamine reductase
   Flavin adenine dinucleotide reduced + 2 Generic ferrioxamine-Fe-III -> Flavin adenine dinucleotide oxidized + 2 Fe2+ + 2 Ferroxamine minus Fe(3) + 2 H+  (cytosol)
   Genes: ECOR55_cds_2893 or ECOR55_cds_3660

37. Ferroxamine (minus Fe3) secretion (to periplasm)
   Ferroxamine minus Fe(3) [cytosol] + H+ [periplasm] -> Ferroxamine minus Fe(3) [periplasm] + H+ [cytosol]

38. Ferroxamine (minus Fe3) secretion (to extracellular)
   Ferroxamine minus Fe(3) [periplasm] + H+ [periplasm] -> Ferroxamine minus Fe(3) [extracellular space] + H+ [cytosol]

39. Ferroxamine reductase
   2 Generic ferrioxamine-Fe-III + Reduced FMN -> 2 Fe2+ + 2 Ferroxamine minus Fe(3) + FMN C17H19N4O9P + 2 H+  (cytosol)
   Genes: ECOR55_cds_2893 or ECOR55_cds_3660

40. Ferroxamine reductase
   2 Generic ferrioxamine-Fe-III + Reduced riboflavin -> 2 Fe2+ + 2 Ferroxamine minus Fe(3) + 2 H+ + Riboflavin C17H20N4O6  (cytosol)
   Genes: ECOR55_cds_2893 or ECOR55_cds_3660

41. Mercury (Hg+2) ABC transporter (periplasm)
   ATP [cytosol] + H2O [cytosol] + Mercury charged 2 [cytosol] -> ADP [cytosol] + H+ [cytosol] + Mercury charged 2 [periplasm] + Phosphate [cytosol]
   Genes: ECOR55_cds_3094

42. Mercury (Hg+2) transport out via proton antiport (periplasm)
   H+ [periplasm] + Mercury charged 2 [cytosol] -> H+ [cytosol] + Mercury charged 2 [periplasm]
   Genes: ECOR55_cds_3593

43. Magnesium (+2) transport in via diffusion
   Magnesium [periplasm] -> Magnesium [cytosol]
   Genes: ECOR55_cds_3708

44. Magnesium (Mg+2) ABC transporter (ubtake, periplasm), EC 3.6.3.2
   ATP [cytosol] + H2O [cytosol] + Magnesium [periplasm] -> ADP [cytosol] + H+ [cytosol] + Magnesium [cytosol] + Phosphate [cytosol]
   Genes: ECOR55_cds_2792

45. Molybdate transport via ABC system (periplasm), EC 3.6.3.29
   ATP [cytosol] + H2O [cytosol] + Molybdate [periplasm] -> ADP [cytosol] + H+ [cytosol] + Molybdate [cytosol] + Phosphate [cytosol]
   Genes: ECOR55_cds_0542 or ECOR55_cds_1439 or (ECOR55_cds_0542 and ECOR55_cds_0543) or (ECOR55_cds_0541 and ECOR55_cds_0542 and ECOR55_cds_0543) or (ECOR55_cds_0149 and ECOR55_cds_0150 and ECOR55_cds_0151 and ECOR55_cds_0152) or (ECOR55_cds_0150 and ECOR55_cds_0151 and ECOR55_cds_0152 and ECOR55_cds_3595)

46. Nitrious oxide transport (diffusion)
   Nitrous oxide [periplasm] <-> Nitrous oxide [cytosol]
   Genes: none (spontaneous)

47. Sodium proton antiporter (H:NA is 1.5) (periplasm)
   3 H+ [periplasm] + 2 Sodium [cytosol] -> 3 H+ [cytosol] + 2 Sodium [periplasm]
   Genes: ECOR55_cds_2283

48. Sodium proton antiporter (H:NA is 2) (periplasm)
   2 H+ [periplasm] + Sodium [cytosol] -> 2 H+ [cytosol] + Sodium [periplasm]
   Genes: ECOR55_cds_2950

49. Sodium transport out via proton antiport (cytoplasm to periplasm)
   H+ [periplasm] + Sodium [cytosol] -> H+ [cytosol] + Sodium [periplasm]
   Genes: ECOR55_cds_0371 or ECOR55_cds_0622 or ECOR55_cds_2320 or ECOR55_cds_3806

50. Ammonia reversible transport (periplasm)
   Ammonium [periplasm] <-> Ammonium [cytosol]
   Genes: ECOR55_cds_1396 (can also be spontaneous)

51. NO transport (diffusion)
   Nitric oxide [periplasm] <-> Nitric oxide [cytosol]
   Genes: none (spontaneous)

52. O2 transport via diffusion (periplasm)
   O2 [periplasm] <-> O2 [cytosol]
   Genes: none (spontaneous)

53. Phosphate reversible transport via symport (periplasm)
   H+ [periplasm] + Phosphate [periplasm] -> H+ [cytosol] + Phosphate [cytosol]
   Genes: ECOR55_cds_1006 or ECOR55_cds_3069

54. Phosphate export via facillated diffusion (periplasm)
   Phosphate [cytosol] -> Phosphate [periplasm]
   Genes: ECOR55_cds_4103

55. Phosphate transport via ABC system (uptake, periplasm), EC 3.6.3.27
   ATP [cytosol] + H2O [cytosol] + Phosphate [periplasm] -> ADP [cytosol] + H+ [cytosol] + 2 Phosphate [cytosol]
   Genes: (ECOR55_cds_3791 and ECOR55_cds_3792) or (ECOR55_cds_3789 and ECOR55_cds_3790 and ECOR55_cds_3791 and ECOR55_cds_3792)

56. Salmochelin S4 Fe III transport via ABC system periplasm
   ATP [cytosol] + H2O [cytosol] + Salmochelin-S4-Fe-III [periplasm] -> ADP [cytosol] + H+ [cytosol] + Phosphate [cytosol] + Salmochelin-S4-Fe-III [cytosol]
   Genes: (ECOR55_cds_1054 and ECOR55_cds_1502) or (ECOR55_cds_1502 and ECOR55_cds_1503 and ECOR55_cds_1504 and ECOR55_cds_1506)

57. Salmochelin S4 Fe III reduction Fe III unloading
   Reduced riboflavin + 2 Salmochelin-S4-Fe-III -> 2 Fe2+ + 4 H+ + Riboflavin C17H20N4O6 + 2 Salmochelin-S4  (cytosol)

58. Salmochelin S4 transport secretion periplasm
   H+ [periplasm] + Salmochelin-S4 [periplasm] -> H+ [cytosol] + Salmochelin-S4 [extracellular space]

59. Selenatenate transport via ABC system (periplasm)
   ATP [cytosol] + H2O [cytosol] + Selenate [periplasm] -> ADP [cytosol] + H+ [cytosol] + Phosphate [cytosol] + Selenate [cytosol]
   Genes: ECOR55_cds_2107 or (ECOR55_cds_0149 and ECOR55_cds_0150 and ECOR55_cds_0151 and ECOR55_cds_0152) or (ECOR55_cds_0150 and ECOR55_cds_0151 and ECOR55_cds_0152 and ECOR55_cds_3595)

60. Selenate reductase
   Menaquinol 8 + Selenate -> H2O + Menaquinone 8 + Selenite  (cytosol)
   Genes: ECOR55_cds_1676 or (ECOR55_cds_4270 and ECOR55_cds_4271) or (ECOR55_cds_4270 and ECOR55_cds_4272 and ECOR55_cds_4273) or (ECOR55_cds_4270 and ECOR55_cds_4271 and ECOR55_cds_4272 and ECOR55_cds_4273)

61. Selenate transport via proton symport (periplasm)
   2 H+ [periplasm] + Selenate [periplasm] -> 2 H+ [cytosol] + Selenate [cytosol]
   Genes: ECOR55_cds_0149 and ECOR55_cds_0150 and ECOR55_cds_0151 and ECOR55_cds_0152

62. Selenite ABC transporter (periplasm)
   ATP [cytosol] + H2O [cytosol] + Selenite [periplasm] -> ADP [cytosol] + H+ [cytosol] + Phosphate [cytosol] + Selenite [cytosol]
   Genes: (ECOR55_cds_0149 and ECOR55_cds_0150 and ECOR55_cds_0151 and ECOR55_cds_0152) or (ECOR55_cds_0150 and ECOR55_cds_0151 and ECOR55_cds_0152 and ECOR55_cds_3595)

63. Selenite transport via proton symport (periplasm)
   H+ [periplasm] + Selenite [periplasm] -> H+ [cytosol] + Selenite [cytosol]
   Genes: ECOR55_cds_0149 and ECOR55_cds_0150 and ECOR55_cds_0151 and ECOR55_cds_0152

64. Sulfate transport in via proton symport (periplasm to cytoplasm)
   H+ [periplasm] + Sulfate [periplasm] -> H+ [cytosol] + Sulfate [cytosol]
   Genes: ECOR55_cds_0160 or ECOR55_cds_2309

65. Sulfate transport via ABC system (periplasm), EC 3.6.3.25
   ATP [cytosol] + H2O [cytosol] + Sulfate [periplasm] -> ADP [cytosol] + H+ [cytosol] + Phosphate [cytosol] + Sulfate [cytosol]
   Genes: ECOR55_cds_0542 or ECOR55_cds_1439 or ECOR55_cds_2107 or (ECOR55_cds_0542 and ECOR55_cds_0543) or (ECOR55_cds_0541 and ECOR55_cds_0542 and ECOR55_cds_0543) or (ECOR55_cds_0149 and ECOR55_cds_0150 and ECOR55_cds_0151 and ECOR55_cds_0152) or (ECOR55_cds_0150 and ECOR55_cds_0151 and ECOR55_cds_0152 and ECOR55_cds_3595)

66. Thiosulfate transport via ABC system (periplasm), EC 3.6.3.25
   ATP [cytosol] + H2O [cytosol] + Thiosulfate [periplasm] -> ADP [cytosol] + H+ [cytosol] + Phosphate [cytosol] + Thiosulfate [cytosol]
   Genes: ECOR55_cds_1439 or ECOR55_cds_2107 or (ECOR55_cds_0149 and ECOR55_cds_0150 and ECOR55_cds_0151 and ECOR55_cds_0152) or (ECOR55_cds_0150 and ECOR55_cds_0151 and ECOR55_cds_0152 and ECOR55_cds_3595)

67. Cadmium (Cd+2) ABC transporter (periplasm), EC 3.6.3.3, 3.6.3.46
   ATP [cytosol] + Cadmium [cytosol] + H2O [cytosol] -> ADP [cytosol] + Cadmium [periplasm] + H+ [cytosol] + Phosphate [cytosol]
   Genes: ECOR55_cds_3094

68. Cadmium (+2) transport in via permease (no H+)
   Cadmium [periplasm] -> Cadmium [cytosol]
   Genes: ECOR55_cds_1072

69. Cadmium (Cd+2) transport out via proton antiport (periplasm)
   Cadmium [cytosol] + H+ [periplasm] -> Cadmium [periplasm] + H+ [cytosol]
   Genes: ECOR55_cds_0528 or ECOR55_cds_3593

70. Chloride transport out via proton antiport (2:1) (periplasm)
   2 Chloride [cytosol] + H+ [periplasm] -> 2 Chloride [periplasm] + H+ [cytosol]
   Genes: ECOR55_cds_0178 or ECOR55_cds_3936 or ECOR55_cds_4268

71. Chloride ion transport in via diffusion (periplasm)
   Chloride [periplasm] -> Chloride [cytosol]
   Genes: ECOR55_cds_4268

72. Cobalt (Co+2) ABC transporter (periplasm)
   ATP [cytosol] + Co2+ [cytosol] + H2O [cytosol] -> ADP [cytosol] + Co2+ [periplasm] + H+ [cytosol] + Phosphate [cytosol]
   Genes: ECOR55_cds_3094 or ECOR55_cds_4402

73. Cobalt transport in via permease (no H+)
   Co2+ [periplasm] -> Co2+ [cytosol]
   Genes: ECOR55_cds_1072 or ECOR55_cds_3708

74. Cobalt (Co+2) transport out via proton antiport (periplasm)
   Co2+ [cytosol] + H+ [periplasm] -> Co2+ [periplasm] + H+ [cytosol]
   Genes: ECOR55_cds_0528 or ECOR55_cds_3593

75. Potassium ABC transporter (periplasm), EC 3.6.3.10, 3.6.3.12
   ATP [cytosol] + H2O [cytosol] + Potassium [periplasm] -> ADP [cytosol] + H+ [cytosol] + Potassium [cytosol] + Phosphate [cytosol]
   Genes: ECOR55_cds_1602 or ECOR55_cds_1604 or (ECOR55_cds_1603 and ECOR55_cds_1604 and ECOR55_cds_1605) or (ECOR55_cds_1603 and ECOR55_cds_1604 and ECOR55_cds_1605 and ECOR55_cds_1606)

76. Potassium transport out via proton antiport (periplasm)
   H+ [periplasm] + Potassium [cytosol] -> H+ [cytosol] + Potassium [periplasm]
   Genes: ECOR55_cds_0371 or ECOR55_cds_0622 or ECOR55_cds_1424 or ECOR55_cds_2288 or ECOR55_cds_2320 or ECOR55_cds_2978 or ECOR55_cds_3219 or ECOR55_cds_3806

77. Potassium transport in via proton symport (periplasm)
   H+ [periplasm] + Potassium [periplasm] -> H+ [cytosol] + Potassium [cytosol]
   Genes: ECOR55_cds_2357 or ECOR55_cds_3655 or ECOR55_cds_3769 or (ECOR55_cds_2404 and ECOR55_cds_4460) or (ECOR55_cds_2404 and ECOR55_cds_3655 and ECOR55_cds_4460)

78. Manganese (Mn+2) transport out via proton antiport (periplasm)
   H+ [periplasm] + Manganese [cytosol] -> H+ [cytosol] + Manganese [periplasm]
   Genes: ECOR55_cds_0528 or ECOR55_cds_3593

79. Manganese transport in via permease (no H+)
   Manganese [periplasm] -> Manganese [cytosol]
   Genes: ECOR55_cds_1072

80. Manganese Mn2 transport via ABC system periplasm, EC 3.6.3.35
   ATP [cytosol] + H2O [cytosol] + Manganese [periplasm] -> ADP [cytosol] + H+ [cytosol] + Manganese [cytosol] + Phosphate [cytosol]
   Genes: ECOR55_cds_2548 or ECOR55_cds_2918 or (ECOR55_cds_2246 and ECOR55_cds_2247 and ECOR55_cds_2248 and ECOR55_cds_2249)

81. Nickle (Ni+2) ABC transporter (periplasm), EC 3.6.3.24
   ATP [cytosol] + H2O [cytosol] + Nickel [cytosol] -> ADP [cytosol] + H+ [cytosol] + Nickel [periplasm] + Phosphate [cytosol]
   Genes: ECOR55_cds_3094

82. Nickel (+2) transport in via permease (no H+)
   Nickel [periplasm] -> Nickel [cytosol]
   Genes: ECOR55_cds_3708

83. Nickle (Ni+2) transport out via proton antiport (periplasm)
   H+ [periplasm] + Nickel [cytosol] -> H+ [cytosol] + Nickel [periplasm]
   Genes: ECOR55_cds_0528 or ECOR55_cds_3593

84. Nickel transport via ABC system (uptake, periplasm), EC 3.6.3.24
   ATP [cytosol] + H2O [cytosol] + Nickel [periplasm] -> ADP [cytosol] + H+ [cytosol] + Nickel [cytosol] + Phosphate [cytosol]
   Genes: ECOR55_cds_2792 or ECOR55_cds_4402 or (ECOR55_cds_3083 and ECOR55_cds_3084 and ECOR55_cds_3085 and ECOR55_cds_3086 and ECOR55_cds_3087)

85. Nitrite transport in via proton symport, reversible (periplasm)
   H+ [periplasm] + Nitrite [periplasm] -> H+ [cytosol] + Nitrite [cytosol]
   Genes: ECOR55_cds_2328 or ECOR55_cds_3200

86. Nitrate transport in via nitrite antiport (periplasm)
   Nitrite [cytosol] + Nitrate [periplasm] -> Nitrite [periplasm] + Nitrate [cytosol]
   Genes: ECOR55_cds_2328 or ECOR55_cds_4524 or ECOR55_cds_4962

87. Zinc (Zn+2) ABC transporter, efflux (periplasm), EC 3.6.3.5
   ATP [cytosol] + H2O [cytosol] + Zinc [cytosol] -> ADP [cytosol] + H+ [cytosol] + Phosphate [cytosol] + Zinc [periplasm]
   Genes: ECOR55_cds_3094

88. Zinc transport in via permease (no H+)
   Zinc [periplasm] -> Zinc [cytosol]
   Genes: ECOR55_cds_1072

89. Zinc (Zn+2) transport out via proton antiport (periplasm)
   H+ [periplasm] + Zinc [cytosol] -> H+ [cytosol] + Zinc [periplasm]
   Genes: ECOR55_cds_0528 or ECOR55_cds_3593

90. Zinc (Zn+2) transport via ABC system (periplasm), EC 3.6.3.5
   ATP [cytosol] + H2O [cytosol] + Zinc [periplasm] -> ADP [cytosol] + H+ [cytosol] + Phosphate [cytosol] + Zinc [cytosol]
   Genes: ECOR55_cds_0720 or ECOR55_cds_1998 or ECOR55_cds_1999 or ECOR55_cds_2918 or ECOR55_cds_3216 or (ECOR55_cds_1998 and ECOR55_cds_1999 and ECOR55_cds_2000)

Boundary reactions, extracellular space, both ways: Selenite.

Genes: ECOR55_cds_0100, ECOR55_cds_0825, ECOR55_cds_3058, ECOR55_cds_2320, ECOR55_cds_1225, ECOR55_cds_3094, ECOR55_cds_0528, ECOR55_cds_3593, ECOR55_cds_1072, ECOR55_cds_0178, ECOR55_cds_3936, ECOR55_cds_4268, ECOR55_cds_4402, ECOR55_cds_3708, ECOR55_cds_1040, ECOR55_cds_3902, ECOR55_cds_2106, ECOR55_cds_2415, ECOR55_cds_1502, ECOR55_cds_1503, ECOR55_cds_1504, ECOR55_cds_1506, ECOR55_cds_1022, ECOR55_cds_1635, ECOR55_cds_4950, ECOR55_cds_0400, ECOR55_cds_4005, ECOR55_cds_1498, ECOR55_cds_0712, ECOR55_cds_0077, ECOR55_cds_2548, ECOR55_cds_3161, ECOR55_cds_0176, ECOR55_cds_1107, ECOR55_cds_3046, ECOR55_cds_4634, ECOR55_cds_4635, ECOR55_cds_4636, ECOR55_cds_4637, ECOR55_cds_1054, ECOR55_cds_2107, ECOR55_cds_1064, ECOR55_cds_2893, ECOR55_cds_3660, ECOR55_cds_3932, ECOR55_cds_3934, ECOR55_cds_3933, ECOR55_cds_4507, ECOR55_cds_1602, ECOR55_cds_1604, ECOR55_cds_1603, ECOR55_cds_1605, ECOR55_cds_1606, ECOR55_cds_2357, ECOR55_cds_3655, ECOR55_cds_3769, ECOR55_cds_2404, ECOR55_cds_4460, ECOR55_cds_0371, ECOR55_cds_0622, ECOR55_cds_1424, ECOR55_cds_2288, ECOR55_cds_2978, ECOR55_cds_3219, ECOR55_cds_3806, ECOR55_cds_2792, ECOR55_cds_2918, ECOR55_cds_2246, ECOR55_cds_2247, ECOR55_cds_2248, ECOR55_cds_2249, ECOR55_cds_0542, ECOR55_cds_1439, ECOR55_cds_0543, ECOR55_cds_0541, ECOR55_cds_0149, ECOR55_cds_0150, ECOR55_cds_0151, ECOR55_cds_0152, ECOR55_cds_3595, ECOR55_cds_2283, ECOR55_cds_2950, ECOR55_cds_1396, ECOR55_cds_3083, ECOR55_cds_3084, ECOR55_cds_3085, ECOR55_cds_3086, ECOR55_cds_3087, ECOR55_cds_2328, ECOR55_cds_3200, ECOR55_cds_4524, ECOR55_cds_4962, ECOR55_cds_1006, ECOR55_cds_3069, ECOR55_cds_4103, ECOR55_cds_3791, ECOR55_cds_3792, ECOR55_cds_3789, ECOR55_cds_3790, ECOR55_cds_1676, ECOR55_cds_4270, ECOR55_cds_4271, ECOR55_cds_4272, ECOR55_cds_4273, ECOR55_cds_0160, ECOR55_cds_2309, ECOR55_cds_0720, ECOR55_cds_1998, ECOR55_cds_1999, ECOR55_cds_3216, ECOR55_cds_2000

Subsystem: Inorganic Ion Transport and Metabolism